LrGG_Model (egreen18/LrGG_GEM): Citric Acid Cycle
Organism: an organism or community that the file does not name
4 reactions and 6 genes.
The model file names no subsystems; reactions are grouped by the subsystem or pathway that their identifiers have in BiGG, VMH, KEGG or MetaCyc, so a group may be only a fragment of its pathway.

- CoA + S Succinyldihydrolipoamide → Succinyl-CoA + Dihydrolipoamide in the cytosol. Oxoglutarate dehydrogenase (dihydrolipoamide S-succinyltransferase) (EC 2.3.1.61), no gene assigned. MetaNetX (MNX) Equation: MNXR68327
- NAD+ + CoA + 2-Oxoglutarate → NADH + CO2 + Succinyl-CoA in the cytosol. 2-Oxogluterate dehydrogenase (EC 2.3.1.61), encoded by lcl_NC_013198_1_prot_WP_014569609_1_1285. BioCyc: META:2OXOGLUTARATEDEH-RXN
MetaNetX (MNX) Equation: MNXR595
KEGG Reaction: R08549
RHEA: 27786;27787;27788;27789
UniPathway Reaction: UCR08549;UER00997
- Citrate → Acetate + Oxaloacetate in the cytosol. Citrate lyase (EC 4.1.3.6), encoded by lcl_NC_013198_1_prot_WP_005686024_1_1872 or lcl_NC_013198_1_prot_WP_005686027_1_1870 or lcl_NC_013198_1_prot_WP_005686029_1_1869 or lcl_NC_013198_1_prot_WP_014569805_1_1871 or (lcl_NC_013198_1_prot_WP_005686024_1_1872 and lcl_NC_013198_1_prot_WP_005686027_1_1870) or (lcl_NC_013198_1_prot_WP_005686024_1_1872 and lcl_NC_013198_1_prot_WP_005686029_1_1869) or (lcl_NC_013198_1_prot_WP_005686024_1_1872 and lcl_NC_013198_1_prot_WP_014569805_1_1871) or (lcl_NC_013198_1_prot_WP_005686027_1_1870 and lcl_NC_013198_1_prot_WP_014569805_1_1871) or (lcl_NC_013198_1_prot_WP_005686024_1_1872 and lcl_NC_013198_1_prot_WP_005686027_1_1870 and lcl_NC_013198_1_prot_WP_014569805_1_1871). BioCyc: META:CITLY-RXN
BioPath Reaction: RXN00408
MetaNetX (MNX) Equation: MNXR1171
RHEA: 10760;10761;10762;10763
KEGG Reaction: R00362
- H2O + Fumarate ⇌ L-Malate in the cytosol. Fumarase (EC 4.2.1.2), encoded by lcl_NC_013198_1_prot_WP_014570094_1_2344. BioCyc: META:FUMHYDR-RXN
BioPath Reaction: RXN00540
MetaNetX (MNX) Equation: MNXR2338
KEGG Reaction: R01082
RHEA: 12460;12461;12462;12463
UniPathway Reaction: UCR01082;UER01007

Genes: lcl_NC_013198_1_prot_WP_014569609_1_1285, lcl_NC_013198_1_prot_WP_005686024_1_1872, lcl_NC_013198_1_prot_WP_005686027_1_1870, lcl_NC_013198_1_prot_WP_005686029_1_1869, lcl_NC_013198_1_prot_WP_014569805_1_1871, lcl_NC_013198_1_prot_WP_014570094_1_2344